SRR9219960.asm1 (Gibbons-Lab/2021_microbiome_course_data): Selenoamino acid metabolism
Organism: an organism or community that the file does not name
4 reactions and 3 genes.
The model file names no subsystems; reactions are grouped by the subsystem or pathway that their identifiers have in BiGG, VMH, KEGG or MetaCyc, so a group may be only a fragment of its pathway.

1. Selenate adenylyltransferase, EC 2.7.7.4
   ATP + H+ + Selenate -> Adenylylselenate + Diphosphate  (cytosol)
   Genes: k141_98_67
   MetaNetX MNXR104310

2. Adenylyl-selenate kinase, EC 2.7.1.25
   Adenylylselenate + ATP -> 3'-Phosphoadenylylselenate + ADP + H+  (cytosol)
   Genes: k141_98_67
   MetaNetX MNXR95491

3. O3-Acetyl-L-serine acetate-lyase (adding hydrogen sulfide), cytosol, EC 2.5.1.47
   O-Acetyl-L-serine + Selenide -> Acetate + Selenocysteine  (cytosol)
   Genes: k141_34_6
   KEGG R03601; MetaNetX MNXR95414

4. Selenocysteine lyase (nadph)
   NADPH + Selenocysteine -> L-Alanine + NADP+ + Selenide  (cytosol)
   Genes: k141_198_3
   MetaNetX MNXR104313

Genes: k141_34_6, k141_98_67, k141_198_3